One subsystem of AGORA2 Kocuria rhizophila DC2201, a genome-scale metabolic model of Kocuria rhizophila DC2201, version 2.01: 3 reactions and 4 genes.
Reactions are grouped by the subsystem they have in other AGORA2 strains.

1. Dimethylallyltranstransferase, EC 2.5.1.1
   Dimethylallyl diphosphate + Isopentenyl diphosphate → Geranyl diphosphate + Diphosphate  (cytoplasm)
   Genes: (g.1142.peg.333 or g.1142.peg.1426) and unknown genes

2. Geranyltranstransferase, EC 2.5.1.10
   Geranyl diphosphate + Isopentenyl diphosphate → Farnesyl diphosphate + Diphosphate  (cytoplasm)
   Genes: g.1142.peg.1676 or ((g.1142.peg.333 or g.1142.peg.1426) and unknown genes

3. Farnesyltranstransferase, EC 2.5.1.29
   Farnesyl diphosphate + Isopentenyl diphosphate → 2-trans,6-trans,10-trans-geranylgeranyl diphosphate(3-) + Diphosphate  (cytoplasm)
   Genes: g.1142.peg.1676 or g.1142.peg.333 or g.1142.peg.1426 or g.1142.peg.1194

Subsystem: Cholesterol metabolism